bin53.mdl (vicru93/Community-scale-metabolic-modelling-in-AD): superpathway of chorismate metabolism
Organism: an organism or community that the file does not name
5 reactions and 5 genes.
The model file names no subsystems; reactions are grouped by the subsystem or pathway that their identifiers have in BiGG, VMH, KEGG or MetaCyc, so a group may be only a fragment of its pathway.

- 1-4-Dihydroxy-2-naphthoate + Farnesylfarnesylgeraniol → CO2 + PPi + 2-Demethylmenaquinol 8 in the cytosol. 1,4-dihydroxy-2-naphthoate octaprenyltransferase (EC 2.5.1.74), encoded by bin53.fa_assembly.RAST.CDS.307 and bin53.fa_assembly.RAST.CDS.307_mRNA.
- S-Adenosyl-L-methionine + 2-Demethylmenaquinol 8 ⇌ S-Adenosyl-homocysteine + H+ + Menaquinol 8 in the cytosol. S-adenosylmethione:2-demthylmenaquinole methyltransferase (menaquinone 8) (EC 2.1.1.163), encoded by bin53.fa_assembly.RAST.CDS.842_mRNA and bin53.fa_assembly.RAST.CDS.842.
- H2O + GTP → Formate + H+ + 7,8-Dihydroneopterin 3'-triphosphate in the cytosol. GTP 7,8-8,9-dihydrolase (EC 3.5.4.16), encoded by bin53.fa_assembly.RAST.CDS.673.
- 2-Octaprenyl-3-methyl-5-hydroxy-6-methoxy-1,4-benzoquinol + S-Adenosyl-L-methionine → S-Adenosyl-homocysteine + H+ + Ubiquinol-8 in the cytosol. 5-demethylubiquinone-8 methyltransferase (EC 2.1.1.64), no gene assigned.
- S-Adenosyl-L-methionine + 2-Octaprenyl-6-methoxy-1,4-benzoquinol → S-Adenosyl-homocysteine + H+ + 2-Octaprenyl3-methyl-6-methoxy- 1,4-benzoquinol in the cytosol. 2-Octaprenyl-6-methoxy-benzoquinol methylase (EC 2.1.1.201), no gene assigned.

Genes: bin53.fa_assembly.RAST.CDS.307, bin53.fa_assembly.RAST.CDS.307_mRNA, bin53.fa_assembly.RAST.CDS.673, bin53.fa_assembly.RAST.CDS.842_mRNA, bin53.fa_assembly.RAST.CDS.842